Cardiolipin Biosynthesis CL(13:0/13:0/14:0/i-20:0) (SMP0225072, PW226766)

Organism: Homo sapiens
Category: Metabolite Pathway / Metabolic

Description
Cardiolipin (CL) is an important component of the inner mitochondrial membrane where it constitutes about 20% of the total lipid composition. It is essential for the optimal function of numerous enzymes that are involved in mitochondrial energy metabolism (Wikipedia). Cardiolipin biosynthesis occurs mainly in the mitochondria, but there also exists an alternative synthesis route for CDP-diacylglycerol that takes place in the endoplasmic reticulum. This second route may supplement this pathway. All membrane-localized enzymes are coloured dark green in the image. First, dihydroxyacetone phosphate (or glycerone phosphate) from glycolysis is used by the cytosolic enzyme glycerol-3-phosphate dehydrogenase [NAD(+)] to synthesize sn-glycerol 3-phosphate. Second, the mitochondrial outer membrane enzyme glycerol-3-phosphate acyltransferase esterifies an acyl-group to the sn-1 position of sn-glycerol 3-phosphate to form 1-acyl-sn-glycerol 3-phosphate (lysophosphatidic acid or LPA). Third, the enzyme 1-acyl-sn-glycerol-3-phosphate acyltransferase converts LPA into phosphatidic acid (PA or 1,2-diacyl-sn-glycerol 3-phosphate) by esterifying an acyl-group to the sn-2 position of the glycerol backbone. PA is then transferred to the inner mitochondrial membrane to continue cardiolipin synthesis. Fourth, magnesium-dependent phosphatidate cytidylyltransferase catalyzes the conversion of PA into CDP-diacylglycerol. Fifth, CDP-diacylglycerol--glycerol-3-phosphate 3-phosphatidyltransferase synthesizes phosphatidylglycerophosphate (PGP). Sixth, phosphatidylglycerophosphatase and protein-tyrosine phosphatase dephosphorylates PGP to form phosphatidylglycerol (PG). Last, cardiolipin synthase catalyzes the synthesis of cardiolipin by transferring a phosphatidyl group from a second CDP-diacylglycerol to PG. It requires a divalent metal cation cofactor.

Proteins
Glycerol-3-phosphate dehydrogenase [NAD(+)], cytoplasmic (GPD1, P21695); 1-Acyl-sn-glycerol-3-phosphate acyltransferase epsilon (AGPAT5, Q9NUQ2); Phosphatidate cytidylyltransferase 2 (CDS2, O95674); CDP-diacylglycerol--glycerol-3-phosphate 3-phosphatidyltransferase, mitochondrial (PGS1, Q32NB8); Phosphatidylglycerophosphatase and protein-tyrosine phosphatase 1 (PTPMT1, Q8WUK0); Cardiolipin synthase (CRLS1, Q9UJA2); Glycerol-3-phosphate acyltransferase

Genes in the diagram
GPAM

Metabolites
Coenzyme A; Cytidine monophosphate; Cytidine triphosphate; Dihydroxyacetone phosphate; Glycerol 3-phosphate; Hydrogen Ion; NAD; NADH; PG(16:0/16:0); Phosphate; Pyrophosphate; Tridecanoyl-CoA; Water

Reactions among these elements
1. Dihydroxyacetone phosphate + NADH => Glycerol 3-phosphate + NAD; catalysed by Glycerol-3-phosphate dehydrogenase [NAD(+)], cytoplasmic (GPD1)

References
PMID 16678169, PMID 21173190, PMID 22409430, PMID 16460752, PMID 24549054, PMID 7772607, PMID 14702039, PMID 17974005